Path2Models BMID000000140354: Phenylalanine metabolism
Organism: Streptomyces cattleya (strain ATCC 35852 / DSM 46488 / JCM 4925 / NBRC 14057 / NRRL 8057)
26 reactions and 78 genes.
The model assigns no subsystems; reactions are grouped by the KEGG pathway of their KEGG reaction, so a group may be only a fragment of its pathway. Arrows are two-way because the pipeline did not curate directions.

1. L-Phenylalanine:2-oxoglutarate aminotransferase (MNXR32168_i), EC 2.6.1.1, 2.6.1.24, 2.6.1.42, 2.6.1.5, 2.6.1.57, 2.6.1.58, 2.6.1.60, 2.6.1.7, 2.6.1.9
   2-oxoglutarate + L-phenylalanine <=> keto-phenylpyruvate + L-glutamate  (intracellular)
   Genes: SCAT_0189 or SCAT_1056 or SCAT_1173 or SCAT_3188 or SCAT_4896 or MetaCyc_GJCM_189_MONOMER or MetaCyc_GJCM_3212_MONOMER or MetaCyc_GJCM_7309_MONOMER or MetaCyc_GJCM_1056_MONOMER or MetaCyc_GJCM_3589_MONOMER or MetaCyc_GJCM_4562_MONOMER
   KEGG R00694

2. Phenylpyruvate:oxygen oxidoreductase (hydroxylating,decarboxylating) (MNXR4405_i), EC 1.13.11.27
   CO(2) + (2-hydroxyphenyl)acetate <=> keto-phenylpyruvate + dioxygen  (intracellular)
   Genes: SCAT_1957 or MetaCyc_GJCM_1969_MONOMER
   KEGG R01372

3. (2E)-3-(3-hydroxyphenyl)prop-2-enoate,NADH:oxygen oxidoreductase (2-hydroxylating) (MNXR156_i), EC 1.14.13.127
   H(+) + NADH(2-) + 3-coumarate + dioxygen <=> 2,3-dihydroxy-trans-cinnamate + H2O + NAD(+)  (intracellular)
   Genes: SCAT_4549 or SCAT_5493
   KEGG R06787

4. Phenylethylalcohol:NAD+ oxidoreductase (MNXR15084_i), EC 1.1.1.1, 1.1.1.90
   H(+) + NADH(2-) + phenylacetaldehyde <=> 2-phenylethanol + NAD(+)  (intracellular)
   Genes: SCAT_p0074 or SCAT_p1472 or MetaCyc_GJCM_6388_MONOMER or MetaCyc_GJCM_6976_MONOMER or MetaCyc_GJCM_7167_MONOMER or MetaCyc_GJCM_7516_MONOMER
   KEGG R02611

5. trans-cinnamate,NADH:oxygen oxidoreductase (2,3-hydroxylating) (MNXR1169_i), EC 1.14.12.19
   H(+) + NADH(2-) + dioxygen + (2E)-3-phenylprop-2-enoate <=> (2E)-3-(cis-5,6-dihydroxycyclohexa-1,3-dien-1-yl)prop-2-enoate + NAD(+)  (intracellular)
   Genes: SCAT_1085
   KEGG R06783

6. 3-(3-hydroxyphenyl)propanoate,NADH:oxygen oxidoreductase (2-hydroxylating) (MNXR162_i), EC 1.14.13.127
   H2O + NAD(+) + 3-(2,3-dihydroxyphenyl)propanoate <=> H(+) + NADH(2-) + 3-(3-hydroxyphenyl)propanoate + dioxygen  (intracellular)
   Genes: SCAT_4549 or SCAT_5493
   KEGG R06786

7. 3-phenylpropanoate,NADH:oxygen oxidoreductase (2,3-hydroxylating) (MNXR4410_i), EC 1.14.12.19
   H(+) + NADH(2-) + 3-phenylpropionate + dioxygen <=> 3-(cis-5,6-dihydroxycyclohexa-1,3-dienyl)propanoate + NAD(+)  (intracellular)
   Genes: SCAT_1085
   KEGG R06782

8. (S)-3-hydroxyacyl-CoA:NAD+ oxidoreductase (MNXR60328_i), EC 1.1.1.157, 1.1.1.35
   H(+) + NADH(2-) + 3-oxoadipyl-CoA(5-) <=> 3-hydroxyadipyl-CoA + NAD(+)  (intracellular)
   Genes: SCAT_3064 or SCAT_4202 or SCAT_4861 or SCAT_5213 or SCAT_p0310 or SCAT_p1329 or SCAT_5103 or MetaCyc_GJCM_6181_MONOMER or MetaCyc_GJCM_6624_MONOMER or MetaCyc_GJCM_7199_MONOMER or MetaCyc_GJCM_3084_MONOMER or MetaCyc_GJCM_4238_MONOMER or MetaCyc_GJCM_4899_MONOMER or MetaCyc_GJCM_5254_MONOMER
   KEGG R06941

9. (3S)-3-hydroxyacyl-CoA hydro-lyase (MNXR60329_i), EC 4.2.1.17
   H2O + 2,3-didehydroadipoyl-CoA <=> 3-hydroxyadipyl-CoA  (intracellular)
   Genes: SCAT_0754 or SCAT_4918 or SCAT_5450 or SCAT_5619 or SCAT_5626 or SCAT_p0756 or SCAT_5103
   KEGG R06942

10. L-phenylalanine:NAD+ oxidoreductase (deaminating) (MNXR7121_i), EC 1.4.1.20, 1.4.1.9
   H2O + NAD(+) + L-phenylalanine <=> H(+) + NADH(2-) + NH4(+) + keto-phenylpyruvate  (intracellular)
   Genes: SCAT_0189 or SCAT_1056 or SCAT_1173 or SCAT_3188 or SCAT_4896
   KEGG R00688

11. acetaldehyde:NAD+ oxidoreductase (CoA-acetylating) (MNXR353_i), EC 1.2.1.10
   H(+) + NADH(2-) + acetyl-CoA(4-) <=> CoA + acetaldehyde + NAD(+)  (intracellular)
   Genes: MetaCyc_GJCM_6513_MONOMER or MetaCyc_GJCM_7352_MONOMER or MetaCyc_GJCM_917_MONOMER or MetaCyc_GJCM_944_MONOMER or MetaCyc_GJCM_1414_MONOMER or MetaCyc_GJCM_2385_MONOMER or MetaCyc_GJCM_3836_MONOMER or MetaCyc_GJCM_3837_MONOMER or MetaCyc_GJCM_4509_MONOMER or MetaCyc_GJCM_4517_MONOMER or MetaCyc_GJCM_5459_MONOMER
   KEGG R00228

12. Phenylacetaldehyde:NAD+ oxidoreductase (MNXR652_i), EC 1.2.1.39, 1.2.1.5
   H2O + phenylacetaldehyde + NAD(+) <=> 2 H(+) + NADH(2-) + phenylacetate  (intracellular)
   KEGG R02536

13. Phenylacetate:CoA ligase (MNXR4073_i), EC 6.2.1.-, 6.2.1.30
   diphosphate(3-) + AMP + phenylacetyl-CoA(4-) <=> CoA + ATP + phenylacetate  (intracellular)
   Genes: SCAT_2699 or SCAT_5038 or SCAT_p1355 or MetaCyc_GJCM_5078_MONOMER
   KEGG R02539

14. 2-phenylacetamide amidohydrolase (MNXR706_i), EC 3.5.1.4
   H(+) + H2O + 2-phenylacetamide <=> H(+) + NH4(+) + phenylacetate  (intracellular)
   Genes: SCAT_0168 or SCAT_3582 or SCAT_5475 or SCAT_p0342 or SCAT_p0527
   KEGG R02540

15. Phenethylamine:oxygen oxidoreductase (deaminating) (MNXR4149_i), EC 1.4.3.21, 1.4.3.22, 1.4.3.4, 1.4.3.6
   H2O + dioxygen + phenylethylamine <=> NH4(+) + hydrogen peroxide + phenylacetaldehyde  (intracellular)
   Genes: SCAT_5049 or SCAT_p0886 or SCAT_p1120 or MetaCyc_GJCM_6756_MONOMER
   KEGG R02613

16. L-Phenylalanine:oxygen oxidoreductase (deaminating) (MNXR10200_i), EC 1.4.3.2
   H2O + dioxygen + L-phenylalanine <=> NH4(+) + keto-phenylpyruvate + hydrogen peroxide  (intracellular)
   Genes: SCAT_0189 or SCAT_1056 or SCAT_1173 or SCAT_3188 or SCAT_4896
   KEGG R00689

17. L-phenylalanine:pyruvate aminotransferase (MNXR8072_i), EC 2.6.1.58
   pyruvate + L-phenylalanine <=> keto-phenylpyruvate + L-alanine zwitterion  (intracellular)
   Genes: SCAT_0189 or SCAT_1056 or SCAT_1173 or SCAT_3188 or SCAT_4896
   KEGG R00692

18. L-Phenylalanine:oxygen 2-oxidoreductase (decarboxylating) (MNXR59176_i), EC 1.11.1.21, 1.11.1.7
   dioxygen + L-phenylalanine <=> CO(2) + 2-phenylacetamide  (intracellular)
   Genes: SCAT_p0426
   KEGG R00698

19. L-phenylalanine carboxy-lyase (phenylethylamine-forming) (MNXR4257_i), EC 4.1.1.28, 4.1.1.53
   H(+) + L-phenylalanine <=> CO(2) + phenylethylamine  (intracellular)
   KEGG R00699

20. phenylacetyl-CoA:oxygen oxidoreductase (1,2-epoxidizing) (MNXR19040_i), EC 1.14.13.149
   H2O + 2-(1,2-epoxy-1,2-dihydrophenyl)acetyl-CoA + NADP(+) <=> H(+) + dioxygen + phenylacetyl-CoA(4-) + NADPH  (intracellular)
   Genes: SCAT_3069 or SCAT_3070 or SCAT_3071 or SCAT_3072 or SCAT_3073 or MetaCyc_GJCM_3089_MONOMER
   KEGG R09838

21. N-Benzoylglycine amidohydrolase (MNXR3787_i), EC 3.5.1.32
   benzoate + glycine <=> N-benzoylglycine + H2O  (intracellular)
   Genes: SCAT_5097
   KEGG R01424

22. 2-(1,2-epoxy-1,2-dihydrophenyl)acetyl-CoA isomerase (MNXR19039_i), EC 5.3.3.18
   oxepin-CoA <=> 2-(1,2-epoxy-1,2-dihydrophenyl)acetyl-CoA  (intracellular)
   Genes: SCAT_2367 or SCAT_4001 or MetaCyc_GJCM_2380_MONOMER
   KEGG R09837

23. 2-oxepin-2(3H)-ylideneacetyl-CoA hydrolyase (MNXR61239_i), EC 3.7.1.16
   H2O + oxepin-CoA <=> 3-oxo-5,6-dehydrosuberyl-CoA semialdehyde  (intracellular)
   KEGG R09836

24. 3-oxo-5,6-dehydrosuberyl-CoA semialdehyde:NADP+ oxidoreductase (MNXR61234_i), EC 1.17.1.7
   H2O + 3-oxo-5,6-dehydrosuberyl-CoA semialdehyde + NADP(+) <=> 2 H(+) + 3-oxo-5,6-dehydrosuberyl-CoA + NADPH  (intracellular)
   KEGG R09820

25. R09839 (MNXR61240_i)
   CoA + 3-oxo-5,6-dehydrosuberyl-CoA <=> acetyl-CoA(4-) + 2,3-didehydroadipoyl-CoA  (intracellular)
   Genes: SCAT_2367 or SCAT_4001
   KEGG R09839

26. L-Phenylalanine racemase (ATP-hydrolysing) (MNXR6485_i), EC 5.1.1.11
   H2O + ATP + L-phenylalanine <=> H(+) + diphosphate(3-) + AMP + D-phenylalanine zwitterion  (intracellular)
   Genes: MetaCyc_GJCM_6489_MONOMER
   KEGG R00686